Soybean_GSMM (LucianaMartins26/DielModels): lotaustralin biosynthesis
Organism: an organism or community that the file does not name
3 reactions and 7 genes.
The model file names no subsystems; reactions are grouped by the subsystem or pathway that their identifiers have in BiGG, VMH, KEGG or MetaCyc, so a group may be only a fragment of its pathway.

reaction | equation | compartment | EC | gene rule | PMID
isoleucine N-monooxygenase | L-Isoleucine + NADPH + oxygen → N-hydroxy-L-isoleucine + NADP+ + H2O | cytosol | - | GN7V-45104 or GN7V-51724 or GN7V-55968 or GN7V-56262 or GN7V-57218 or GN7V-59522 or GN7V-61054 | -
N-hydroxy-L-isoleucine N-monooxygenase | N-hydroxy-L-isoleucine + NADPH + oxygen + H+ → N,N-dihydroxy-L-isoleucine + NADP+ + H2O | cytosol | - | GN7V-45104 or GN7V-51724 or GN7V-55968 or GN7V-56262 or GN7V-57218 or GN7V-59522 or GN7V-61054 | -
N,N-dihydroxy-L-isoleucine carboxy-lyase | N,N-dihydroxy-L-isoleucine + H+ → CO2 + (E)-2-methylbutanal oxime + H2O | cytosol | - | GN7V-51724 or GN7V-45104 or GN7V-57218 or GN7V-56262 or GN7V-55968 or GN7V-61054 or GN7V-59522 | -

Genes: GN7V-45104, GN7V-51724, GN7V-55968, GN7V-56262, GN7V-57218, GN7V-59522, GN7V-61054